One subsystem of Path2Models BMID000000141891, a genome-scale metabolic model of Rhizobium leguminosarum bv. trifolii (strain WSM1325): 1 reaction and 1 gene.
The model assigns no subsystems; reactions are grouped by the KEGG pathway of their KEGG reaction, so a group may be only a fragment of its pathway. Arrows are two-way because the pipeline did not curate directions.

1. GDPmannose:dolichyl-phosphate O-beta-D-mannosyltransferase, EC 2.4.1.83
   H(+) + GDP-alpha-D-mannose + Dolichyl phosphate <=> Dolichyl phosphate D-mannose + GDP(2-)  (intracellular)
   Genes: Rleg_2754

Subsystem: N-Glycan biosynthesis